# Cardiolipin Biosynthesis CL(11:0/a-13:0/16:0/18:0) (SMP0185719)

Organism: Homo sapiens
Category: Metabolite Pathway / Metabolic

## Summary
Cardiolipin (CL) is an important component of the inner mitochondrial membrane where it constitutes about 20% of the total lipid composition. It is essential for the optimal function of numerous enzymes that are involved in mitochondrial energy metabolism (Wikipedia). Cardiolipin biosynthesis occurs mainly in the mitochondria, but there also exists an alternative synthesis route for CDP-diacylglycerol that takes place in the endoplasmic reticulum. This second route may supplement this pathway. All membrane-localized enzymes are coloured dark green in the image. First, dihydroxyacetone phosphate (or glycerone phosphate) from glycolysis is used by the cytosolic enzyme glycerol-3-phosphate dehydrogenase [NAD(+)] to synthesize sn-glycerol 3-phosphate. Second, the mitochondrial outer membrane enzyme glycerol-3-phosphate acyltransferase esterifies an acyl-group to the sn-1 position of sn-glycerol 3-phosphate to form 1-acyl-sn-glycerol 3-phosphate (lysophosphatidic acid or LPA). Third, the enzyme 1-acyl-sn-glycerol-3-phosphate acyltransferase converts LPA into phosphatidic acid (PA or 1,2-diacyl-sn-glycerol 3-phosphate) by esterifying an acyl-group to the sn-2 position of the glycerol backbone. PA is then transferred to the inner mitochondrial membrane to continue cardiolipin synthesis. Fourth, magnesium-dependent phosphatidate cytidylyltransferase catalyzes the conversion of PA into CDP-diacylglycerol. Fifth, CDP-diacylglycerol--glycerol-3-phosphate 3-phosphatidyltransferase synthesizes phosphatidylglycerophosphate (PGP). Sixth, phosphatidylglycerophosphatase and protein-tyrosine phosphatase dephosphorylates PGP to form phosphatidylglycerol (PG). Last, cardiolipin synthase catalyzes the synthesis of cardiolipin by transferring a phosphatidyl group from a second CDP-diacylglycerol to PG. It requires a divalent metal cation cofactor.

## Proteins
Glycerol-3-phosphate dehydrogenase [NAD(+)], cytoplasmic (GPD1, P21695); 1-Acyl-sn-glycerol-3-phosphate acyltransferase epsilon (AGPAT5, Q9NUQ2); Phosphatidate cytidylyltransferase 2 (CDS2, O95674); CDP-diacylglycerol--glycerol-3-phosphate 3-phosphatidyltransferase, mitochondrial (PGS1, Q32NB8); Phosphatidylglycerophosphatase and protein-tyrosine phosphatase 1 (PTPMT1, Q8WUK0); Cardiolipin synthase (CRLS1, Q9UJA2); Glycerol-3-phosphate acyltransferase

## Genes in the diagram
GPAM

## Metabolites
Anteisotridecanoyl-CoA; CDP-DG(16:0/18:0); Coenzyme A; Cytidine monophosphate; Cytidine triphosphate; Dihydroxyacetone phosphate; Glycerol 3-phosphate; Hydrogen Ion; NAD; NADH; PG(16:0/16:0); Phosphate; Pyrophosphate; Undecanoyl-CoA; Water

## Reactions among these elements
1. Dihydroxyacetone phosphate + NADH => Glycerol 3-phosphate + NAD; catalyst: Glycerol-3-phosphate dehydrogenase [NAD(+)], cytoplasmic (GPD1)

## References
PMID 16678169, PMID 21173190, PMID 22409430, PMID 16460752, PMID 24549054, PMID 7772607, PMID 14702039, PMID 17974005